One subsystem of AGORA2 Staphylococcus aureus subsp aureus 132, a genome-scale metabolic model of Staphylococcus aureus subsp aureus 132, version 2.01: 10 reactions and 4 genes.

- dCMP + H2O + H+ ⇌ dUMP + Ammonium in the cytosol. DCMP Deaminase (EC 3.5.4.12), encoded by SA132E_RS0109275.
- dUMP + H2O → Deoxyuridine + phosphate in the cytosol. 5-Nucleotidase (dUMP) (EC 3.1.3.5, 3.1.3.89), encoded by SA132E_RS0100560.
- H2O + UMP → phosphate + Uridine in the cytosol. 5-Nucleotidase (UMP) (EC 3.1.3.5), encoded by SA132E_RS0100560.
- phosphate + Uridine ⇌ alpha-D-Ribose 1-phosphate + uracil in the cytosol. Pyrimidine-Nucleoside Phosphorylase (Uracil) (EC 2.4.2.2, 2.4.2.3), encoded by SA132E_RS0112165.
- cytosine + alpha-D-Ribose 1-phosphate ⇌ Cytidine + phosphate in the cytosol. pyrimidine nucleoside phosphorylase cytosine (EC 2.4.2.2), encoded by SA132E_RS0112165.
- Cytidine + H2O + H+ → Ammonium + Uridine in the cytosol. Cytidine Deaminase (EC 3.5.4.5), encoded by SA132E_RS0109170.
- dCMP + H2O → Deoxycytidine + phosphate in the cytosol. 5-Nucleotidase (dCMP) (EC 3.1.3.5, 3.1.3.89), encoded by SA132E_RS0100560.
- Deoxycytidine + H2O + H+ → Deoxyuridine + Ammonium in the cytosol. Deoxycytidine Deaminase (EC 3.5.4.5), encoded by SA132E_RS0109170.
- CMP + H2O → Cytidine + phosphate in the cytosol. 5-Nucleotidase (CMP) (EC 3.1.3.5, 3.1.3.91), encoded by SA132E_RS0100560.
- dTMP + H2O → phosphate + Thymidine in the cytosol. 5-Nucleotidase (dTMP) (EC 3.1.3.35, 3.1.3.5, 3.1.3.89), encoded by SA132E_RS0100560.

Genes: SA132E_RS0109170, SA132E_RS0109275, SA132E_RS0100560, SA132E_RS0112165

Subsystem: Pyrimidine catabolism